Reactions with no subsystem in Rhodomicrobium vannielii ATCC 17100 (part 2 of 2)
Subsystem of KBase model GCF_000166055.1, a genome-scale metabolic model of Rhodomicrobium vannielii ATCC 17100. It holds 193 reactions and 180 genes.

91. 6-methyl-trans-oct-2-enoyl-ACP:NAD+ oxidoreductase (A-specific) (rxn05434_c0), EC 1.3.1.0
   NADH + H+ + 6-methyl-trans-oct-2-enoyl-ACP => NAD + 6-methyl-octanoyl-ACP  (cytosol)
   Genes: RVAN_RS13075 and RVAN_RS02240 and RVAN_RS07855

92. 6-methyl-octanoyl-ACP:malonyl-[acyl-carrier-protein] C-acyltransferase (decarboxylating) (rxn05367_c0), EC 2.3.1.0
   Malonyl-acyl-carrierprotein- + 6-methyl-octanoyl-ACP => CO2 + ACP + 8-methyl-3-oxo-decanoyl-ACP  (cytosol)
   Genes: RVAN_RS04360 and RVAN_RS04700 and RVAN_RS06580 and RVAN_RS06535

93. 8-methyl-3-oxo-decanoyl-ACP:NADP+ oxidoreductase (rxn05368_c0), EC 1.1.1.0
   NADPH + H+ + 8-methyl-3-oxo-decanoyl-ACP <=> NADP + 8-methyl-3-hydroxy-decanoyl-ACP  (cytosol)
   Genes: RVAN_RS04710 and RVAN_RS14925 and RVAN_RS05330 and RVAN_RS14575 and RVAN_RS03535 and RVAN_RS02265 and RVAN_RS00205

94. 8-methyl-3-hydroxy-decanoyl-ACP hydro-lyase (rxn05369_c0), EC 4.2.1.0
   8-methyl-3-hydroxy-decanoyl-ACP => H2O + 8-methyl-trans-dec-2-enoyl-ACP  (cytosol)

95. 8-methyl-trans-dec-2-enoyl-ACP:NAD+ oxidoreductase (A-specific) (rxn05435_c0), EC 1.3.1.0
   NADH + H+ + 8-methyl-trans-dec-2-enoyl-ACP => NAD + 8-methyl-decanoyl-ACP  (cytosol)
   Genes: RVAN_RS13075 and RVAN_RS02240 and RVAN_RS07855

96. 8-methyl-decanoyl-ACP:malonyl-[acyl-carrier-protein] C-acyltransferase (decarboxylating) (rxn05371_c0), EC 2.3.1.0
   Malonyl-acyl-carrierprotein- + 8-methyl-decanoyl-ACP => CO2 + ACP + 10-methyl-3-oxo-dodecanoyl-ACP  (cytosol)
   Genes: RVAN_RS04360 and RVAN_RS04700 and RVAN_RS06580 and RVAN_RS06535

97. 10-methyl-3-oxo-dodecanoyl-ACP:NADP+ oxidoreductase (rxn05372_c0), EC 1.1.1.0
   NADPH + H+ + 10-methyl-3-oxo-dodecanoyl-ACP <=> NADP + 10-methyl-3-hydroxy-dodecanoyl-ACP  (cytosol)
   Genes: RVAN_RS04710 and RVAN_RS14925 and RVAN_RS05330 and RVAN_RS14575 and RVAN_RS03535 and RVAN_RS02265 and RVAN_RS00205

98. 10-methyl-3-hydroxy-dodecanoyl-ACP hydro-lyase (rxn05373_c0), EC 4.2.1.0
   10-methyl-3-hydroxy-dodecanoyl-ACP => H2O + 10-methyl-trans-dodec-2-enoyl-ACP  (cytosol)

99. 10-methyl-trans-dodec-2-enoyl-ACP:NAD+ oxidoreductase (A-specific) (rxn05436_c0), EC 1.3.1.0
   NADH + H+ + 10-methyl-trans-dodec-2-enoyl-ACP => NAD + 10-methyl-dodecanoyl-ACP  (cytosol)
   Genes: RVAN_RS13075 and RVAN_RS02240 and RVAN_RS07855

100. 10-methyl-dodecanoyl-ACP:malonyl-[acyl-carrier-protein] C-acyltransferase (decarboxylating) (rxn05375_c0), EC 2.3.1.0
   Malonyl-acyl-carrierprotein- + 10-methyl-dodecanoyl-ACP => CO2 + ACP + 12-methyl-3-oxo-tetra-decanoyl-ACP  (cytosol)
   Genes: RVAN_RS04360 and RVAN_RS04700 and RVAN_RS06580 and RVAN_RS06535

101. 12-methyl-3-oxo-tetra-decanoyl-ACP:NADP+ oxidoreductase (rxn05376_c0), EC 1.1.1.0
   NADPH + H+ + 12-methyl-3-oxo-tetra-decanoyl-ACP <=> NADP + 12-methyl-3-hydroxy-tetra-decanoyl-ACP  (cytosol)
   Genes: RVAN_RS04710 and RVAN_RS14925 and RVAN_RS05330 and RVAN_RS14575 and RVAN_RS03535 and RVAN_RS02265 and RVAN_RS00205

102. 12-methyl-3-hydroxy-tetra-decanoyl-ACP hydro-lyase (rxn05377_c0), EC 4.2.1.0
   12-methyl-3-hydroxy-tetra-decanoyl-ACP => H2O + 12-methyl-trans-tetra-dec-2-enoyl-ACP  (cytosol)

103. 12-methyl-trans-tetra-dec-2-enoyl-ACP:NAD+ oxidoreductase (A-specific) (rxn05437_c0), EC 1.3.1.0
   NADH + H+ + 12-methyl-trans-tetra-dec-2-enoyl-ACP => NAD + 12-methyl-tetra-decanoyl-ACP  (cytosol)
   Genes: RVAN_RS13075 and RVAN_RS02240 and RVAN_RS07855

104. 12-methyl-tetra-decanoyl-ACP:malonyl-[acyl-carrier-protein] C-acyltransferase (decarboxylating) (rxn05379_c0), EC 2.3.1.0
   Malonyl-acyl-carrierprotein- + 12-methyl-tetra-decanoyl-ACP => CO2 + ACP + 14-methyl-3-oxo-hexa-decanoyl-ACP  (cytosol)
   Genes: RVAN_RS04360 and RVAN_RS04700 and RVAN_RS06580 and RVAN_RS06535

105. 14-methyl-3-oxo-hexa-decanoyl-ACP:NADP+ oxidoreductase (rxn05380_c0), EC 1.1.1.0
   NADPH + H+ + 14-methyl-3-oxo-hexa-decanoyl-ACP <=> NADP + 14-methyl-3-hydroxy-hexa-decanoyl-ACP  (cytosol)
   Genes: RVAN_RS04710 and RVAN_RS14925 and RVAN_RS05330 and RVAN_RS14575 and RVAN_RS03535 and RVAN_RS02265 and RVAN_RS00205

106. 14-methyl-3-hydroxy-hexa-decanoyl-ACP hydro-lyase (rxn05381_c0), EC 4.2.1.0
   14-methyl-3-hydroxy-hexa-decanoyl-ACP => H2O + 14-methyl-trans-hexa-dec-2-enoyl-ACP  (cytosol)

107. 14-methyl-trans-hexa-dec-2-enoyl-ACP:NAD+ oxidoreductase (A-specific) (rxn05438_c0), EC 1.3.1.0
   NADH + H+ + 14-methyl-trans-hexa-dec-2-enoyl-ACP => NAD + 14-methyl-hexa-decanoyl-ACP  (cytosol)
   Genes: RVAN_RS13075 and RVAN_RS02240 and RVAN_RS07855

108. citrate hydroxymutase (rxn00973_c0), EC 4.2.1.3
   Citrate <=> Isocitrate  (cytosol)
   Genes: RVAN_RS09985 and RVAN_RS05815

109. DNA replication (rxn13783_c0)
   => DNA replication  (cytosol)
   Genes: RVAN_RS07915 and RVAN_RS15200 and RVAN_RS16740 and RVAN_RS09960 and RVAN_RS09195 and RVAN_RS00015 and RVAN_RS16595 and RVAN_RS09660 and RVAN_RS14400 and RVAN_RS00025 and RVAN_RS15485 and RVAN_RS16735 and RVAN_RS14410 and RVAN_RS00010 and RVAN_RS15450 and RVAN_RS01010 and RVAN_RS11780 and RVAN_RS10580 and RVAN_RS12190 and RVAN_RS06995

110. aminopeptidase (rxn12637_c0), EC 3.4.13.18
   H2O + gly-asp-L <=> Glycine + L-Aspartate  (cytosol)
   Genes: RVAN_RS01465 or RVAN_RS04385 or RVAN_RS04800 or RVAN_RS13145

111. Gly-Phe aminopeptidase (rxn12846_c0), EC 3.4.11.2
   H2O + Gly-Phe <=> Glycine + L-Phenylalanine  (cytosol)
   Genes: RVAN_RS01465 or RVAN_RS04385 or RVAN_RS04800 or RVAN_RS13145

112. aminopeptidase (rxn12641_c0), EC 3.4.13.18
   H2O + L-alanylglycine <=> Glycine + L-Alanine  (cytosol)
   Genes: RVAN_RS01465 or RVAN_RS04385 or RVAN_RS04800 or RVAN_RS13145

113. Gly-Try aminopeptidase (rxn12847_c0), EC 3.4.11.2
   H2O + Gly-Tyr <=> Glycine + L-Tyrosine  (cytosol)
   Genes: RVAN_RS01465 or RVAN_RS04385 or RVAN_RS04800 or RVAN_RS13145

114. aminopeptidase (rxn12646_c0), EC 3.4.13.18
   H2O + Gly-Gln <=> Glycine + L-Glutamine  (cytosol)
   Genes: RVAN_RS01465 or RVAN_RS04385 or RVAN_RS04800 or RVAN_RS13145

115. Gly-Cys aminopeptidase (rxn12844_c0), EC 3.4.11.2
   H2O + Gly-Cys <=> Glycine + L-Cysteine  (cytosol)
   Genes: RVAN_RS01465 or RVAN_RS04385 or RVAN_RS04800 or RVAN_RS13145

116. methionyl aminopeptidase (rxn12634_c0)
   H2O + gly-glu-L <=> L-Glutamate + Glycine  (cytosol)
   Genes: RVAN_RS01465 or RVAN_RS04385 or RVAN_RS04800 or RVAN_RS13145

117. 10-Formyltetrahydrofolate:L-glutamate ligase (ADP-forming) (rxn01210_c0), EC 6.3.2.12, 6.3.2.17
   ATP + L-Glutamate + 10-Formyltetrahydrofolate => ADP + Phosphate + H+ + 10-Formyl-THF-L-glutamate  (cytosol)
   Genes: RVAN_RS04540

118. methionyl aminopeptidase (rxn12640_c0)
   H2O + ala-L-glu-L <=> L-Glutamate + L-Alanine  (cytosol)
   Genes: RVAN_RS01465 or RVAN_RS04385 or RVAN_RS04800 or RVAN_RS13145

119. 4-Hydroxy-L-glutamate:2-oxoglutarate aminotransferase (rxn02339_c0), EC 2.6.1.23
   2-Oxoglutarate + 4-Hydroxy-L-glutamate <=> L-Glutamate + 4-Hydroxy-2-oxoglutarate  (cytosol)
   Genes: RVAN_RS16875 and RVAN_RS06420 and RVAN_RS16195

120. gamma-glutamyltranspeptidase family protein (rxn02792_c0), EC 2.3.2.2
   L-Glutamate + H+ + L-3-Cyanoalanine => H2O + CO2 + gamma-Glutamyl-3-aminopropiononitrile  (cytosol)
   Genes: RVAN_RS12205

121. methionyl aminopeptidase (rxn12644_c0)
   H2O + ala-L-Thr-L <=> L-Alanine + L-Threonine  (cytosol)
   Genes: RVAN_RS01465 or RVAN_RS04385 or RVAN_RS04800 or RVAN_RS13145

122. aminopeptidase (rxn12639_c0), EC 3.4.13.18
   H2O + Ala-Gln <=> L-Alanine + L-Glutamine  (cytosol)
   Genes: RVAN_RS01465 or RVAN_RS04385 or RVAN_RS04800 or RVAN_RS13145

123. aminopeptidase (rxn12633_c0), EC 3.4.13.18
   H2O + ala-L-asp-L <=> L-Alanine + L-Aspartate  (cytosol)
   Genes: RVAN_RS01465 or RVAN_RS04385 or RVAN_RS04800 or RVAN_RS13145

124. aminopeptidase (rxn12642_c0), EC 3.4.13.18
   H2O + Ala-His <=> L-Alanine + L-Histidine  (cytosol)
   Genes: RVAN_RS01465 or RVAN_RS04385 or RVAN_RS04800 or RVAN_RS13145

125. methionyl aminopeptidase (rxn12636_c0)
   H2O + H+ + met-L-ala-L <=> L-Alanine + L-Methionine  (cytosol)
   Genes: RVAN_RS01465 or RVAN_RS04385 or RVAN_RS04800 or RVAN_RS13145

126. aminopeptidase (rxn12635_c0), EC 3.4.13.18
   H2O + Gly-Met <=> Glycine + L-Methionine  (cytosol)
   Genes: RVAN_RS01465 or RVAN_RS04385 or RVAN_RS04800 or RVAN_RS13145

127. Gly-Leu aminopeptidase (rxn12845_c0), EC 3.4.11.2
   H2O + Gly-Leu <=> Glycine + L-Leucine  (cytosol)
   Genes: RVAN_RS01465 or RVAN_RS04385 or RVAN_RS04800 or RVAN_RS13145

128. methionyl aminopeptidase (rxn12645_c0)
   H2O + gly-asn-L <=> Glycine + L-Asparagine  (cytosol)
   Genes: RVAN_RS01465 or RVAN_RS04385 or RVAN_RS04800 or RVAN_RS13145

129. NAD kinase (dTTP) (rxn10060_c0), EC 2.7.1.23
   NAD + TTP <=> NADP + H+ + dTDP  (cytosol)
   Genes: RVAN_RS06875

130. methionyl aminopeptidase (rxn12638_c0)
   H2O + gly-pro-L => Glycine + L-Proline  (cytosol)
   Genes: RVAN_RS01465 or RVAN_RS04385 or RVAN_RS04800 or RVAN_RS13145

131. (S)-2-methylbutanoyl-CoA:oxygen 2,3-oxidoreductase (rxn02268_c0), EC 1.3.99.2
   O2 + 2 2-Methylbutyryl-CoA => 2 H2O + 2 Tiglyl-CoA  (cytosol)
   Genes: RVAN_RS17085 and RVAN_RS04235

132. FACOAL150(anteiso) (rxn05248_c0), EC 6.2.1.3
   ATP + CoA + fa4 => PPi + AMP + fa4coa  (cytosol)
   Genes: RVAN_RS19365 and RVAN_RS17270 and RVAN_RS01630 and RVAN_RS04370 and RVAN_RS16555

133. NCAIR synthetase and NCAIR mutase (rxn05229_c0)
   ATP + H2CO3 + AIR => ADP + Phosphate + H+ + 5'-Phosphoribosyl-4-carboxy-5-aminoimidazole  (cytosol)
   Genes: RVAN_RS11560 and RVAN_RS11565

134. 14-methyl-trans-pentadec-2-enoyl-ACP:NAD+ oxidoreductase (A-specific) (rxn05450_c0), EC 1.3.1.0
   NADH + H+ + 14-methyl-trans-pentadec-2-enoyl-ACP => NAD + 14-methyl-pentadecanoyl-ACP  (cytosol)
   Genes: RVAN_RS13075 and RVAN_RS02240 and RVAN_RS07855

135. 4-amino-5-hydroxymethyl-2-methylpyrimidine synthetase (rxn09997_c0)
   H2O + AIR <=> 0.5 O2 + Phosphate + H+ + Glycolaldehyde + Toxopyrimidine  (cytosol)
   Genes: RVAN_RS12225

136. Acetyl-CoA:carbon-dioxide ligase (ADP-forming) (rxn06673_c0), EC 6.4.1.2
   Acetyl-CoA + Carboxybiotin-carboxyl-carrier protein => Malonyl-CoA + Holo-[carboxylase]  (cytosol)
   Genes: RVAN_RS08100 and RVAN_RS04545

137. 10-methyl-trans-undec-2-enoyl-ACP:NAD+ oxidoreductase (A-specific) (rxn05448_c0), EC 1.3.1.0
   NADH + H+ + 10-methyl-trans-undec-2-enoyl-ACP => NAD + 10-methyl-undecanoyl-ACP  (cytosol)
   Genes: RVAN_RS13075 and RVAN_RS02240 and RVAN_RS07855

138. 10-methyl-undecanoyl-ACP:malonyl-[acyl-carrier-protein] C-acyltransferase (decarboxylating) (rxn05425_c0), EC 2.3.1.0
   Malonyl-acyl-carrierprotein- + 10-methyl-undecanoyl-ACP => CO2 + ACP + 12-methyl-3-oxo-tridecanoyl-ACP  (cytosol)
   Genes: RVAN_RS04360 and RVAN_RS04700 and RVAN_RS06580 and RVAN_RS06535

139. 12-methyl-3-oxo-tridecanoyl-ACP:NADP+ oxidoreductase (rxn05426_c0), EC 1.1.1.0
   NADPH + H+ + 12-methyl-3-oxo-tridecanoyl-ACP <=> NADP + 12-methyl-3-hydroxy-tridecanoyl-ACP  (cytosol)
   Genes: RVAN_RS04710 and RVAN_RS14925 and RVAN_RS05330 and RVAN_RS14575 and RVAN_RS03535 and RVAN_RS02265 and RVAN_RS00205

140. 6-methyl-trans-hept-2-enoyl-ACP:NAD+ oxidoreductase (A-specific) (rxn05446_c0), EC 1.3.1.0
   NADH + H+ + 6-methyl-trans-hept-2-enoyl-ACP => NAD + 6-methyl-heptanoyl-ACP  (cytosol)
   Genes: RVAN_RS13075 and RVAN_RS02240 and RVAN_RS07855

141. 6-methyl-heptanoyl-ACP:malonyl-[acyl-carrier-protein] C-acyltransferase (decarboxylating) (rxn05417_c0), EC 2.3.1.0
   Malonyl-acyl-carrierprotein- + 6-methyl-heptanoyl-ACP => CO2 + ACP + 8-methyl-3-oxo-nonanoyl-ACP  (cytosol)
   Genes: RVAN_RS04360 and RVAN_RS04700 and RVAN_RS06580 and RVAN_RS06535

142. 8-methyl-3-oxo-nonanoyl-ACP:NADP+ oxidoreductase (rxn05418_c0), EC 1.1.1.0
   NADPH + H+ + 8-methyl-3-oxo-nonanoyl-ACP <=> NADP + 8-methyl-3-hydroxy-nonanoyl-ACP  (cytosol)
   Genes: RVAN_RS04710 and RVAN_RS14925 and RVAN_RS05330 and RVAN_RS14575 and RVAN_RS03535 and RVAN_RS02265 and RVAN_RS00205

143. guanylate kinase (GMP:dATP) (rxn09562_c0)
   H+ + dATP + GMP <=> GDP + dADP  (cytosol)
   Genes: RVAN_RS04690

144. RNA transcription (rxn13784_c0)
   => RNA transcription  (cytosol)
   Genes: RVAN_RS15090 and RVAN_RS06510 and RVAN_RS13345 and RVAN_RS18490 and RVAN_RS13340 and RVAN_RS14635 and RVAN_RS01550 and RVAN_RS16285 and RVAN_RS02360

145. Ferrocytochrome-c:oxygen oxidoreductase (rxn00058_c0), EC 1.7.2.1, 1.9.3.1
   O2 + 4 H+ + 4 Cytochrome c2+ <=> 2 H2O + 4 Cytochrome c3+  (cytosol)
   Genes: RVAN_RS14690 or RVAN_RS14695 or RVAN_RS14700 or RVAN_RS14705

146. aldehyde dehydrogenase (aminoacetaldehyde, NAD) (rxn05735_c0)
   H2O + NAD + Aminoacetaldehyde => NADH + Glycine + 2 H+  (cytosol)
   Genes: RVAN_RS09190 and RVAN_RS17190

147. aminopeptidase (rxn12643_c0), EC 3.4.13.18
   H2O + Ala-Leu => L-Alanine + L-Leucine  (cytosol)
   Genes: RVAN_RS01465 or RVAN_RS04385 or RVAN_RS04800 or RVAN_RS13145

148. FACOAL170(anteiso) (rxn05251_c0), EC 6.2.1.3
   ATP + CoA + fa12 => PPi + AMP + fa12coa  (cytosol)
   Genes: RVAN_RS19365 and RVAN_RS17270 and RVAN_RS01630 and RVAN_RS16555 and RVAN_RS04370

149. 2-octaprenyl-6-methoxyphenol hydroxylase (rxn12224_c0)
   O2 + 2-Octaprenyl-6-methoxyphenol => H2O + 2-Octaprenyl-6-methoxy-1,4-benzoquinone  (cytosol)
   Genes: RVAN_RS17785 and RVAN_RS00675

150. Protein biosynthesis (rxn13782_c0)
   => Protein biosynthesis  (cytosol)
   Genes: RVAN_RS08405 and RVAN_RS04055 and RVAN_RS14945 and RVAN_RS11915 and RVAN_RS15025 and RVAN_RS15060 and RVAN_RS14980 and RVAN_RS00490 and RVAN_RS14615 and RVAN_RS04725 and RVAN_RS14995 and RVAN_RS14390 and RVAN_RS04250 and RVAN_RS00735 and RVAN_RS15010 and RVAN_RS15045 and RVAN_RS15065 and RVAN_RS15000 and RVAN_RS16180 and RVAN_RS15095 and RVAN_RS15040 and RVAN_RS10020 and RVAN_RS02800 and RVAN_RS04270 and RVAN_RS15030 and RVAN_RS07950 and RVAN_RS07965 and RVAN_RS05895 and RVAN_RS18500 and RVAN_RS06090 and RVAN_RS05120 and RVAN_RS07940 and RVAN_RS00370 and RVAN_RS15085 and RVAN_RS15020 and RVAN_RS13275 and RVAN_RS08490 and RVAN_RS14420 and RVAN_RS06095 and RVAN_RS04065 and RVAN_RS15185 and RVAN_RS15055 and RVAN_RS16215 and RVAN_RS17605 and RVAN_RS15035 and RVAN_RS03330 and RVAN_RS15005 and RVAN_RS13350 and RVAN_RS04720 and RVAN_RS11570 and RVAN_RS00350 and RVAN_RS16520 and RVAN_RS00280 and RVAN_RS14990 and RVAN_RS16220 and RVAN_RS14965 and RVAN_RS14985 and RVAN_RS04050 and RVAN_RS01270 and RVAN_RS14970 and RVAN_RS15015 and RVAN_RS14975 and RVAN_RS07970 and RVAN_RS14950 and RVAN_RS04730 and RVAN_RS08190 and RVAN_RS13360 and RVAN_RS13355 and RVAN_RS05230 and RVAN_RS02355 and RVAN_RS11775 and RVAN_RS15050 and RVAN_RS03105 and RVAN_RS15080

151. Adenosine 3',5'-bisphosphate 3'-phosphohydrolase (rxn00137_c0), EC 3.1.3.7
   H2O + Adenosine 3-5-bisphosphate => Phosphate + AMP  (cytosol)
   Genes: RVAN_RS04650

152. ATP:D-fructose 6-phosphotransferase (rxn00547_c0), EC 2.7.1.1, 2.7.1.4
   ATP + D-Fructose <=> ADP + H+ + D-fructose-6-phosphate  (cytosol)
   Genes: RVAN_RS03345

153. D-glucose-6-phosphate aldose-ketose-isomerase (rxn00558_c0), EC 5.3.1.9
   D-glucose-6-phosphate <=> D-fructose-6-phosphate  (cytosol)
   Genes: RVAN_RS11060

154. 2-Acetolactate methylmutase (rxn02187_c0), EC 5.4.99.3
   ALCTT <=> 2-Oxo-3-hydroxyisovalerate  (cytosol)
   Genes: RVAN_RS11510

155. 3-Oxooctodecanoyl-ACP:malonyl-[acyl-carrier-protein] C-acyltransferase (decarboxylating) (rxn05460_c0), EC 2.3.1.0
   hexadecanoyl-acp + Malonyl-acyl-carrierprotein- => CO2 + ACP + 3-Oxooctodecanoyl-ACP  (cytosol)
   Genes: RVAN_RS04360 and RVAN_RS04700 and RVAN_RS06580 and RVAN_RS06535

156. 3-Hydroxyoctodecanoyl-ACP:NADP+ oxidoreductase (rxn05461_c0), EC 1.1.1.0
   NADPH + H+ + 3-Oxooctodecanoyl-ACP <=> NADP + 3-Hydroxyoctodecanoyl-ACP  (cytosol)
   Genes: RVAN_RS04710 and RVAN_RS14925 and RVAN_RS05330 and RVAN_RS14575 and RVAN_RS03535 and RVAN_RS02265 and RVAN_RS00205

157. rxn04132 (rxn04132_c0)
   H2O + 5-Hydroxyisourate => CO2 + H+ + (R)-Allantoin  (cytosol)

158. FACOAL140(ISO) (rxn05247_c0), EC 6.2.1.3
   ATP + CoA + fa1 => PPi + AMP + fa1coa  (cytosol)
   Genes: RVAN_RS19365 and RVAN_RS17270 and RVAN_RS01630 and RVAN_RS04370 and RVAN_RS16555

159. beta-glucosidase (methyl-alpha-D-glucoside) (rxn09978_c0), EC 3.2.1.21
   H2O + alpha-Methyl-D-glucoside <=> D-Glucose + Methanol  (cytosol)
   Genes: RVAN_RS13615

160. beta-glucosidase (rxn09979_c0), EC 3.2.1.21
   H2O + beta-Methylglucoside <=> D-Glucose + Methanol  (cytosol)
   Genes: RVAN_RS13615

161. 4-methyl-trans-pent-2-enoyl-ACP:NAD+ oxidoreductase (A-specific) (rxn05445_c0), EC 1.3.1.0
   NADH + H+ + 4-methyl-trans-pent-2-enoyl-ACP => NAD + 4-methyl-pentanoyl-ACP  (cytosol)
   Genes: RVAN_RS13075 and RVAN_RS02240 and RVAN_RS07855

162. 4-methyl-pentanoyl-ACP:malonyl-[acyl-carrier-protein] C-acyltransferase (decarboxylating) (rxn05413_c0), EC 2.3.1.0
   Malonyl-acyl-carrierprotein- + 4-methyl-pentanoyl-ACP => CO2 + ACP + 6-methyl-3-oxo-heptanoyl-ACP  (cytosol)
   Genes: RVAN_RS04360 and RVAN_RS04700 and RVAN_RS06580 and RVAN_RS06535

163. 6-methyl-3-oxo-heptanoyl-ACP:NADP+ oxidoreductase (rxn05414_c0), EC 1.1.1.0
   NADPH + H+ + 6-methyl-3-oxo-heptanoyl-ACP <=> NADP + 6-methyl-3-hydroxy-heptanoyl-ACP  (cytosol)
   Genes: RVAN_RS04710 and RVAN_RS14925 and RVAN_RS05330 and RVAN_RS14575 and RVAN_RS03535 and RVAN_RS02265 and RVAN_RS00205

164. 12-methyl-trans-tridec-2-enoyl-ACP:NAD+ oxidoreductase (A-specific) (rxn05449_c0), EC 1.3.1.0
   NADH + H+ + 12-methyl-trans-tridec-2-enoyl-ACP => NAD + 12-methyl-tridecanoyl-ACP  (cytosol)
   Genes: RVAN_RS13075 and RVAN_RS02240 and RVAN_RS07855

165. 12-methyl-tridecanoyl-ACP:malonyl-[acyl-carrier-protein] C-acyltransferase (decarboxylating) (rxn05429_c0), EC 2.3.1.0
   Malonyl-acyl-carrierprotein- + 12-methyl-tridecanoyl-ACP => CO2 + ACP + 14-methyl-3-oxo-pentadecanoyl-ACP  (cytosol)
   Genes: RVAN_RS04360 and RVAN_RS04700 and RVAN_RS06580 and RVAN_RS06535

166. 14-methyl-3-oxo-pentadecanoyl-ACP:NADP+ oxidoreductase (rxn05430_c0), EC 1.1.1.0
   NADPH + H+ + 14-methyl-3-oxo-pentadecanoyl-ACP <=> NADP + 14-methyl-3-hydroxy-pentadecanoyl-ACP  (cytosol)
   Genes: RVAN_RS04710 and RVAN_RS14925 and RVAN_RS05330 and RVAN_RS14575 and RVAN_RS03535 and RVAN_RS02265 and RVAN_RS00205

167. Glycerone phosphate phosphohydrolase (alkaline optimum) (rxn00743_c0), EC 3.1.3.1, 3.1.3.2
   H2O + Glycerone-phosphate => Phosphate + Glycerone  (cytosol)
   Genes: RVAN_RS07865

168. glycerol-3-phosphate: acyl-coa acyltransferase (16:0) (rxn10202_c0), EC 2.3.1.15
   H+ + Glycerol-3-phosphate + Palmitoyl-CoA => CoA + 1-hexadecanoyl-sn-glycerol 3-phosphate  (cytosol)
   Genes: RVAN_RS12260 and RVAN_RS06540

169. palmitoyl-1-acylglycerol-3-phosphate O-acyltransferase (rxn10211_c0), EC 2.3.1.51
   Palmitoyl-CoA + 1-hexadecanoyl-sn-glycerol 3-phosphate => CoA + 1,2-dihexadecanoyl-sn-glycerol 3-phosphate  (cytosol)
   Genes: RVAN_RS05925

170. 4a-hydroxytetrahydrobiopterin hydro-lyase (rxn03236_c0), EC 4.2.1.96
   4a-Hydroxytetrahydrobiopterin <=> H2O + Dihydrobiopterin  (cytosol)
   Genes: RVAN_RS15310

171. FACOAL170(ISO) (rxn05252_c0), EC 6.2.1.3
   ATP + CoA + fa11 => PPi + AMP + fa11coa  (cytosol)
   Genes: RVAN_RS19365 and RVAN_RS17270 and RVAN_RS01630 and RVAN_RS16555 and RVAN_RS04370

172. FACOAL150(ISO) (rxn05249_c0), EC 6.2.1.3
   ATP + CoA + fa3 => PPi + AMP + fa3coa  (cytosol)
   Genes: RVAN_RS19365 and RVAN_RS17270 and RVAN_RS01630 and RVAN_RS16555 and RVAN_RS04370

173. Dihydrolipoamide:NAD+ oxidoreductase (rxn01241_c0), EC 1.8.1.4
   NAD + Dihydrolipoamide <=> NADH + H+ + Lipoamide  (cytosol)
   Genes: RVAN_RS03245 or RVAN_RS06680

174. 8-methyl-trans-non-2-enoyl-ACP:NAD+ oxidoreductase (A-specific) (rxn05447_c0), EC 1.3.1.0
   NADH + H+ + 8-methyl-trans-non-2-enoyl-ACP => NAD + 8-methyl-nonanoyl-ACP  (cytosol)
   Genes: RVAN_RS13075 and RVAN_RS02240 and RVAN_RS07855

175. 8-methyl-nonanoyl-ACP:malonyl-[acyl-carrier-protein] C-acyltransferase (decarboxylating) (rxn05421_c0), EC 2.3.1.0
   Malonyl-acyl-carrierprotein- + 8-methyl-nonanoyl-ACP => CO2 + ACP + 10-methyl-3-oxo-undecanoyl-ACP  (cytosol)
   Genes: RVAN_RS04360 and RVAN_RS04700 and RVAN_RS06580 and RVAN_RS06535

176. 10-methyl-3-oxo-undecanoyl-ACP:NADP+ oxidoreductase (rxn05422_c0), EC 1.1.1.0
   NADPH + H+ + 10-methyl-3-oxo-undecanoyl-ACP <=> NADP + 10-methyl-3-hydroxy-undecanoyl-ACP  (cytosol)
   Genes: RVAN_RS04710 and RVAN_RS14925 and RVAN_RS05330 and RVAN_RS14575 and RVAN_RS03535 and RVAN_RS02265 and RVAN_RS00205

177. 1,4-alpha-glucan-branching enzyme (rxn05740_c0)
   Phosphate + Glycogen <=> Glucose-1-phosphate + glycogen(n-1)  (cytosol)
   Genes: RVAN_RS05685

178. rxn04133 (rxn04133_c0)
   H2O + 5-Hydroxyisourate => CO2 + H+ + Allantoin  (cytosol)

179. Nomega,Nomega'-dimethyl-L-arginine dimethylamidohydrolase (rxn01819_c0), EC 3.5.3.18
   H2O + NG,NG-Dimethyl-L-arginine => Citrulline + (CH3)2NH  (cytosol)
   Genes: RVAN_RS15505

180. protein-dithiol:NADP+ oxidoreductase (rxn06526_c0), EC 1.8.1.8
   NADP + Protein dithiol <=> NADPH + H+ + Protein disulfide  (cytosol)
   Genes: RVAN_RS15230

181. Cystathionine L-homocysteine-lyase (deaminating) (rxn00950_c0), EC 4.4.1.8
   H2O + Cystathionine => NH3 + Pyruvate + Homocysteine  (cytosol)
   Genes: RVAN_RS16100

182. 2-Acetolactate pyruvate-lyase (carboxylating) (rxn02185_c0), EC 2.2.1.6
   TPP + ALCTT <=> Pyruvate + 2-Hydroxyethyl-ThPP  (cytosol)
   Genes: RVAN_RS11505 and RVAN_RS11500

183. (S)-2-Aceto-2-hydroxybutanoate pyruvate-lyase (carboxylating) (rxn03194_c0), EC 2.2.1.6
   2-Oxobutyrate + 2-Hydroxyethyl-ThPP <=> TPP + 2-Aceto-2-hydroxybutanoate  (cytosol)
   Genes: RVAN_RS11505 and RVAN_RS11500

184. trans-Octodec-2-enoyl-ACP:NAD+ oxidoreductase (A-specific) (rxn05464_c0), EC 1.3.1.0
   NADH + H+ + trans-Octodec-2-enoyl-ACP => NAD + Octodecanoyl-ACP  (cytosol)
   Genes: RVAN_RS13075 and RVAN_RS02240 and RVAN_RS07855

185. 2-Methylpropanoyl-CoA:oxygen 2,3-oxidoreductase (rxn01923_c0), EC 1.3.99.2
   O2 + 2 Isobutyryl-CoA => 2 H2O + 2 Methacrylyl-CoA  (cytosol)
   Genes: RVAN_RS17085 and RVAN_RS04235

186. stearoyl-cardiolipin synthase (rxn10336_c0)
   2 Phosphatidylglycerol dioctadecanoyl => Glycerol + Stearoylcardiolipin (B. subtilis)  (cytosol)

187. 4-hydroxy-benzyl-alcohol dehydrogenase (rxn12239_c0)
   NAD + 4-Hydroxy-benzylalcohol => NADH + H+ + p-Hydroxybenzaldehyde  (cytosol)

188. rxn12008 (rxn12008_c0), EC 2.5.1.-
   Isopentenyldiphosphate + all-trans-Heptaprenyl diphosphate => PPi + H+ + Farnesylfarnesylgeraniol  (cytosol)

189. menaquinone biosynthesis protein-related (rxn04675_c0), EC 2.5.1.64, 4.1.1.71, 4.1.3.-
   2-Oxoglutarate + H+ + Isochorismate => CO2 + Pyruvate + SHCHC  (cytosol)

190. S-Adenosyl-L-methionine hydrolase (rxn00125_c0), EC 3.3.1.2
   H+ + 5-Methylthioadenosine + L-Homoserine => H2O + S-Adenosyl-L-methionine  (cytosol)

191. Methyltransferase (rxn11944_c0), EC 2.1.1.-
   S-Adenosyl-L-methionine + Tetrahydropteroyltri-L-glutamate => S-Adenosyl-homocysteine + H+ + 5-Methyltetrahydropteroyltri-L-glutamate  (cytosol)
   Genes: RVAN_RS09200

192. peptide-methionine:thioredoxin-disulfide S-oxidoreductase (rxn07438_c0), EC 1.8.4.12
   H2O + trdox + Peptide-L-methionine <=> trdrd + Peptide-L-methionine (R)-S-oxide  (cytosol)
   Genes: RVAN_RS10160

193. hydrogen peroxide reductase (thioredoxin) (rxn09296_c0), EC 1.11.1.-
   H2O2 + trdrd => 2 H2O + trdox  (cytosol)
   Genes: RVAN_RS01770